Inositol phosphate metabolism in Homo sapiens
Subsystem of blankName (saracardoso/Metabolic_Models), a genome-scale metabolic model of Homo sapiens. It holds 87 reactions and 108 genes.

reaction | equation | compartment | EC | gene rule | PMID
MAR07654 | 5-pp-inspP5 + H2O → H+ + myo-inositol-hexakisphosphate + Pi | nucleus | 2.7.4.21 | IP6K2 or PPIP5K2 or IP6K3 or PPIP5K1 or IP6K1 | - Closed in the default model.
MAR08800 | 1D-myo-inositol-1,3,4,6-tetrakisphosphate + ATP → 1D-myo-inositol-1,3,4,5,6-pentakisphosphate + ADP + H+ | nucleus | 2.7.1.151 | IPMK | - Closed in the default model.
MAR08836 | 1D-myo-inositol-bisdiphosphate-tetrakisphosphate + 2 H2O → 1D-myo-inositol-1,3,4,5,6-pentakisphosphate + H+ + Pi + PPi | nucleus | 2.7.4.21 | IP6K2 or PPIP5K2 or IP6K3 or PPIP5K1 or IP6K1 | - Closed in the default model.
MAR00663 | H2O + PI pool → 1,2-diacylglycerol-LD-PI pool + H+ + inositol-1-phosphate | cytosol | 3.1.4.11 | PLCB4 or PLCH1 or PLCD4 or PLCL1 or PLCG1 or PLCB2 or PLCE1 or PLCZ1 or PLCH2 or PLCB3 or PLCL2 or PLCD3 or PLCB1 or PLCD1 or PLCG2 or PLCXD2 | 11509606, 7356635 Closed in the default model.
MAR04308 | inositol-1-phosphate → glucose-6-phosphate | cytosol | 5.5.1.4 | ISYNA1 | 12941308 Closed in the default model.
MAR06572 | glucose-6-phosphate → 1D-myo-inositol-3-phosphate | cytosol | 5.5.1.4 | ISYNA1 | - Closed in the default model.
MAR06571 | 1D-myo-inositol-3-phosphate + H2O → inositol + Pi | cytosol | 3.1.3.25 | BPNT2 or IMPA1 or IMPA2 | -
MAR06539 | inositol + O2 → glucuronate + H+ + H2O | cytosol | 1.13.99.1 | MIOX | 15504367, 2226462, 6822903 Closed in the default model.
MAR06540 | H2O + inositol-1-phosphate → inositol + Pi | cytosol | 3.1.3.25 | BPNT2 or IMPA1 or IMPA2 | 1319157, 2829849, 2906139, 2999094 Closed in the default model.
MAR06542 | ATP + PI pool → 1-phosphatidyl-1D-myo-inositol-3-phosphate + ADP + H+ | cytosol | 2.7.1.137 | PIK3C3 | -
MAR06543 | 1-phosphatidyl-1D-myo-inositol-3-phosphate + H2O → PI pool + Pi | cytosol | 3.1.3.64 | MTMR12 or MTM1 | 7556092 Closed in the default model.
MAR06546 | ATP + PI pool → 1-phosphatidyl-1D-myo-inositol-4-phosphate + ADP + H+ | cytosol | 2.7.1.67 | PI4K2B or PI4KB or PI4K2A or PI4KA | 7556092 Closed in the default model.
MAR06547 | 1-phosphatidyl-1D-myo-inositol-4-phosphate + H2O → PI pool + Pi | cytosol | 3.1.3.- | MTMR7 or PHPT1 or MTMR1 or MTMR2 or MTMR8 or TNS2 or NT5DC3 or FIG4 or PLPPR5 or NT5C or SGPP1 or CTDSPL2 or PTPRQ or MTMR6 or DUSP11 or PTPDC1 or PLPP7 or SGPP2 or MTMR14 or INPPL1 or PMPCA or INPP5F or NT5M or PLPP6 or SACM1L or MDP1 | 7556092 Closed in the default model.
MAR06579 | ATP + PI pool → 1-phosphatidyl-1D-myo-inositol-5-phosphate + ADP + H+ | cytosol | 2.7.1.68 | PIP5K1B or PIP5K1A or PIP5KL1 or PIP5K1C | 9211928, 10231032, 11493657, 10358929
MAR06554 | 1-phosphatidyl-1D-myo-inositol-5-phosphate + ATP → ADP + H+ + phosphatidylinositol-4,5-bisphosphate | cytosol | 2.7.1.149 | PIP4K2A or PIP4K2C or PIP4K2B | 9356448, 7567999, 11756679, 9295334, 7567999, 11756679, 9356448, 7556092 Closed in the default model.
MAR06552 | H2O + phosphatidylinositol-4,5-bisphosphate → 1-phosphatidyl-1D-myo-inositol-4-phosphate + Pi | cytosol | 3.1.3.36 | SYNJ2 or OCRL or INPP5E or SYNJ1 or INPP5B | - Closed in the default model.
MAR06548 | 1-phosphatidyl-1D-myo-inositol-4-phosphate + ATP → 1-phosphatidyl-1D-myo-inositol-3,4-bisphosphate + ADP + H+ | cytosol | 2.7.1.154 | (PIK3C2A and PIK3C2B) or PIK3C2G or PIK3R5 | - Closed in the default model.
MAR06549 | 1-phosphatidyl-1D-myo-inositol-3,4-bisphosphate + H2O → 1-phosphatidyl-1D-myo-inositol-3-phosphate + Pi | cytosol | 3.1.3.66 | INPP4A or INPP4B | - Closed in the default model.
MAR06544 | 1-phosphatidyl-1D-myo-inositol-3-phosphate + ATP → 1-phosphatidyl-myo-inositol-3,5-bisphosphate + ADP + H+ | cytosol | 2.7.1.150 | PIKFYVE | 9211928, 10231032, 11493657, 10358929 Closed in the default model.
MAR06545 | 1-phosphatidyl-myo-inositol-3,5-bisphosphate + H2O → 1-phosphatidyl-1D-myo-inositol-3-phosphate + Pi | cytosol | 3.1.3.- | MTMR7 or PHPT1 or MTMR1 or MTMR2 or MTMR8 or TNS2 or NT5DC3 or FIG4 or PLPPR5 or NT5C or SGPP1 or CTDSPL2 or PTPRQ or MTMR6 or DUSP11 or PTPDC1 or PLPP7 or SGPP2 or MTMR14 or INPPL1 or PMPCA or INPP5F or ASB12 or NT5M or PLPP6 or SACM1L or MDP1 | - Closed in the default model.
MAR08813 | 1-phosphatidyl-1D-myo-inositol-3-phosphate + ATP → 1-phosphatidyl-1D-myo-inositol-3,4-bisphosphate + ADP + H+ | cytosol | 2.7.1.68 | PIP5K1B or PIP5K1A or PIP5KL1 or PIP5K1C | -
MAR06550 | 1-phosphatidyl-1D-myo-inositol-3,4-bisphosphate + H2O → 1-phosphatidyl-1D-myo-inositol-4-phosphate + Pi | cytosol | 3.1.3.67 | TPTE2 or PTEN | -
MAR06551 | 1-phosphatidyl-1D-myo-inositol-4-phosphate + ATP → ADP + H+ + phosphatidylinositol-4,5-bisphosphate | cytosol | 2.7.1.68 | PIP5K1B or PIP5K1A or PIP5KL1 or PIP5K1C | - Closed in the default model.
MAR06553 | H2O + phosphatidylinositol-4,5-bisphosphate → 1-phosphatidyl-1D-myo-inositol-5-phosphate + Pi | cytosol | 3.1.3.78 | PIP4P2 or PIP4P1 | - Closed in the default model.
MAR06583 | 1-phosphatidyl-1D-myo-inositol-5-phosphate + H2O → PI pool + Pi | cytosol | 3.1.3.67 | TPTE2 or PTEN | 7556092, 9367831
MAR06587 | 1-phosphatidyl-1D-myo-inositol-5-phosphate + ATP → 1-phosphatidyl-myo-inositol-3,5-bisphosphate + ADP + H+ | cytosol | 2.7.1.137 | PIK3C3 | 9211928, 9043658, 11493657, 10358929 Closed in the default model.
MAR08824 | 1-phosphatidyl-1D-myo-inositol-5-phosphate + ATP → ADP + H+ + phosphatidylinositol-3,5-bisphosphate | cytosol | 2.7.1.137 | PIK3C3 | - Closed in the default model.
MAR06591 | H2O + phosphatidylinositol-3,5-bisphosphate → 1-phosphatidyl-1D-myo-inositol-5-phosphate + Pi | cytosol | 3.1.3.- | MTMR7 or PHPT1 or MTMR1 or MTMR2 or MTMR8 or TNS2 or NT5DC3 or FIG4 or PLPPR5 or NT5C or SGPP1 or CTDSPL2 or PTPRQ or MTMR6 or DUSP11 or PTPDC1 or PLPP7 or SGPP2 or MTMR14 or INPPL1 or PMPCA or INPP5F or NT5M or PLPP6 or SACM1L or MDP1 | 7556092 Closed in the default model.
MAR06595 | ATP + phosphatidylinositol-3,5-bisphosphate → ADP + H+ + phosphatidylinositol-3,4,5-trisphosphate | cytosol | 2.7.1.68 | PIP5K1B or PIP5K1A or PIP5KL1 or PIP5K1C | 9211928, 10231032, 11493657, 10358929
MAR06556 | H2O + phosphatidylinositol-3,4,5-trisphosphate → phosphatidylinositol-4,5-bisphosphate + Pi | cytosol | 3.1.3.67 | TPTE2 or PTEN | -
MAR06555 | ATP + phosphatidylinositol-4,5-bisphosphate → ADP + H+ + phosphatidylinositol-3,4,5-trisphosphate | cytosol | 2.7.1.153 | (PIK3CA and PIK3R1) or PIK3CB or PIK3R2 or PIK3CG or PIK3R3 or HCST or PIK3R5 or PIK3CD or PIK3R6 | -
MAR06557 | H2O + phosphatidylinositol-3,4,5-trisphosphate → 1-phosphatidyl-1D-myo-inositol-3,4-bisphosphate + Pi | cytosol | 3.1.3.- | MTMR7 or PHPT1 or MTMR1 or MTMR2 or MTMR8 or TNS2 or NT5DC3 or FIG4 or PLPPR5 or NT5C or SGPP1 or CTDSPL2 or PTPRQ or MTMR6 or DUSP11 or PTPDC1 or PLPP7 or SGPP2 or MTMR14 or INPPL1 or PMPCA or INPP5F or ASB12 or NT5M or PLPP6 or SACM1L or MDP1 | 7556092 Closed in the default model.
MAR06592 | 1-phosphatidyl-1D-myo-inositol-3,4-bisphosphate + ATP → ADP + H+ + phosphatidylinositol-3,4,5-trisphosphate | cytosol | 2.7.1.68 | PIP5K1B or PIP5K1A or PIP5KL1 or PIP5K1C | 9211928, 10231032, 11493657, 10358929 Closed in the default model.
MAR06558 | H2O + phosphatidylinositol-3,4,5-trisphosphate → phosphatidylinositol-3,5-bisphosphate + Pi | cytosol | 3.1.3.67 | TPTE2 or PTEN | 7556092
MAR06559 | H2O + phosphatidylinositol-4,5-bisphosphate → 1,2-diacylglycerol-LD-PI pool + D-myo-inositol-1,4,5-trisphosphate + H+ | cytosol | 3.1.4.11 | PLCB4 or PLCH1 or PLCD4 or PLCL1 or PLCG1 or PLCB2 or PLCE1 or PLCZ1 or PLCH2 or PLCB3 or PLCL2 or PLCD3 or PLCB1 or PLCD1 or PLCG2 or PLCXD2 | -
MAR06560 | D-myo-inositol-1,4,5-trisphosphate + H2O → 1D-myo-inositol-1,4-bisphosphate + Pi | cytosol | 3.1.3.56 | INPP5A or INPP5K or INPP5J | - Closed in the default model.
MAR06561 | 1D-myo-inositol-1,4-bisphosphate + H2O → 1D-myo-inositol-4-phosphate + Pi | cytosol | 3.1.3.57 | INPP1 | -
MAR06562 | 1D-myo-inositol-4-phosphate + H2O → inositol + Pi | cytosol | 3.1.3.25 | BPNT2 or IMPA1 or IMPA2 | -
MAR08806 | 1D-myo-inositol-1,4-bisphosphate + H2O → inositol-1-phosphate + Pi | cytosol | - | - | - Closed in the default model.
MAR06563 | ATP + D-myo-inositol-1,4,5-trisphosphate → 1D-myo-inositol-1,3,4,5-tetrakisphosphate + ADP + H+ | cytosol | 2.7.1.127 | ITPKC or ITPKA or ITPKB | -
MAR06564 | 1D-myo-inositol-1,3,4,5-tetrakisphosphate + H2O → D-myo-inositol-1,4,5-trisphosphate + Pi | cytosol | 3.1.3.62 | MINPP1 | -
MAR06573 | ATP + D-myo-inositol-1,4,5-trisphosphate → 1D-myo-inositol-1,4,5,6-tetrakisphosphate + ADP + H+ | cytosol | 2.7.1.151 | IPMK | - Closed in the default model.
MAR06574 | 1D-myo-inositol-1,4,5,6-tetrakisphosphate + ATP → 1D-myo-inositol-1,3,4,5,6-pentakisphosphate + ADP + H+ | cytosol | 2.7.1.151 | IPMK | - Closed in the default model.
MAR06576 | 1D-myo-inositol-1,3,4,5,6-pentakisphosphate + ATP → ADP + H+ + myo-inositol-hexakisphosphate | cytosol | 2.7.1.158 | IPPK | - Closed in the default model.
MAR07652 | ATP + myo-inositol-hexakisphosphate → 5-pp-inspP5 + ADP | cytosol | 2.7.4.21 | IP6K2 or PPIP5K2 or IP6K3 or PPIP5K1 or IP6K1 | - Closed in the default model.
MAR07655 | 5-pp-inspP5 + H2O → H+ + myo-inositol-hexakisphosphate + Pi | cytosol | 3.6.1.52 | NUDT10 or NUDT4 or NUDT11 or NUDT3 | - Closed in the default model.
MAR07656 | 5-pp-inspP5 + ATP → 1D-myo-inositol-bisdiphosphate-tetrakisphosphate + ADP | cytosol | 2.7.4.24 | PPIP5K2 or PPIP5K1 | - Closed in the default model.
MAR08835 | 1D-myo-inositol-bisdiphosphate-tetrakisphosphate + 2 H2O → 1D-myo-inositol-1,3,4,5,6-pentakisphosphate + H+ + Pi + PPi | cytosol | 2.7.4.21 | IP6K2 or PPIP5K2 or IP6K3 or PPIP5K1 or IP6K1 | - Closed in the default model.
MAR10067 | 1D-myo-inositol-1,3,4,5,6-pentakisphosphate + H2O → 1D-myo-inositol-1,4,5,6-tetrakisphosphate + Pi | cytosol | - | IPMK | - Closed in the default model.
MAR10068 | 1D-myo-inositol-1,4,5,6-tetrakisphosphate + H2O → D-myo-inositol-1,4,5-trisphosphate + Pi | cytosol | - | - | - Closed in the default model.
MAR06565 | 1D-myo-inositol-1,3,4,5-tetrakisphosphate + H2O → 1D-myo-inositol-1,3,4-trisphosphate + Pi | cytosol | 3.1.3.56, 3.1.3.86 | INPP5A or INPP5K or INPP5D or INPP5J | -
MAR06566 | 1D-myo-inositol-1,3,4-trisphosphate + ATP → 1D-myo-inositol-1,3,4,5-tetrakisphosphate + ADP + H+ | cytosol | 2.7.1.159 | ITPK1 | - Closed in the default model.
MAR06567 | 1D-myo-inositol-1,3,4-trisphosphate + ATP → 1D-myo-inositol-1,3,4,6-tetrakisphosphate + ADP + H+ | cytosol | 2.7.1.159 | ITPK1 | - Closed in the default model.
MAR06568 | 1D-myo-inositol-1,3,4,6-tetrakisphosphate + ATP → 1D-myo-inositol-1,3,4,5,6-pentakisphosphate + ADP + H+ | cytosol | 2.7.1.140 | IPMK | - Closed in the default model.
MAR06569 | 1D-myo-inositol-1,3,4-trisphosphate + H2O → 1D-myo-inositol-3,4-bisphosphate + Pi | cytosol | 3.1.3.57 | INPP1 | -
MAR06570 | 1D-myo-inositol-3,4-bisphosphate + H2O → 1D-myo-inositol-3-phosphate + Pi | cytosol | 3.1.3.66 | INPP4A or INPP4B | -
MAR08801 | 1D-myo-inositol-1,3,4-trisphosphate + H2O → inositol-1,3-bisphosphate + Pi | cytosol | - | - | - Closed in the default model.
MAR08802 | H2O + inositol-1,3-bisphosphate → inositol-1-phosphate + Pi | cytosol | - | MTM1 | - Closed in the default model.
MAR08822 | 1-phosphatidyl-1D-myo-inositol-4-phosphate + H2O → 1,2-diacylglycerol-LD-PI pool + 1D-myo-inositol-1,4-bisphosphate + H+ | cytosol | 3.1.4.11 | PLCB4 or PLCH1 or PLCD4 or PLCL1 or PLCG1 or PLCB2 or PLCE1 or PLCZ1 or PLCH2 or PLCB3 or PLCL2 or PLCD3 or PLCB1 or PLCD1 or PLCG2 or PLCXD2 | -
MAR08815 | 1-phosphatidyl-1D-myo-inositol-3-phosphate + ATP → ADP + H+ + phosphatidylinositol-3,5-bisphosphate | cytosol | 2.7.1.68 | PIP5K1B or PIP5K1A or PIP5KL1 or PIP5K1C | - Closed in the default model.
MAR06580 | ATP + PI pool → 1-phosphatidyl-1D-myo-inositol-5-phosphate + ADP + H+ | Golgi apparatus | 2.7.1.68 | PIP5K1B or PIP5K1A or PIP5KL1 or PIP5K1C | 9211928, 10231032, 11493657, 10358929
MAR06584 | 1-phosphatidyl-1D-myo-inositol-5-phosphate + H2O → PI pool + Pi | Golgi apparatus | 3.1.3.67 | TPTE2 or PTEN | 7556092, 9367831
MAR06581 | ATP + PI pool → 1-phosphatidyl-1D-myo-inositol-5-phosphate + ADP + H+ | endoplasmic reticulum | 2.7.1.68 | PIP5K1B or PIP5K1A or PIP5KL1 or PIP5K1C | 9211928, 10231032, 11493657, 10358929
MAR06585 | 1-phosphatidyl-1D-myo-inositol-5-phosphate + H2O → PI pool + Pi | endoplasmic reticulum | 3.1.3.67 | TPTE2 or PTEN | 7556092, 9367831
MAR08799 | 1D-myo-inositol-1,3,4,5-tetrakisphosphate + ATP → 1D-myo-inositol-1,3,4,5,6-pentakisphosphate + ADP + H+ | nucleus | 2.7.1.151 | IPMK | - Closed in the default model.
MAR08803 | 1D-myo-inositol-1,4,5,6-tetrakisphosphate + ATP → 1D-myo-inositol-1,3,4,5,6-pentakisphosphate + ADP + H+ | nucleus | 2.7.1.151 | IPMK | - Closed in the default model.
MAR08804 | ATP + D-myo-inositol-1,4,5-trisphosphate → 1D-myo-inositol-1,4,5,6-tetrakisphosphate + ADP + H+ | nucleus | 2.7.1.151 | IPMK | - Closed in the default model.
MAR08805 | ATP + D-myo-inositol-1,4,5-trisphosphate → 1D-myo-inositol-1,3,4,5-tetrakisphosphate + ADP + H+ | nucleus | 2.7.1.151 | IPMK | - Closed in the default model.
MAR08807 | H2O + phosphatidylinositol-3,4,5-trisphosphate → phosphatidylinositol-4,5-bisphosphate + Pi | nucleus | 3.1.3.67 | PTEN | -
MAR08816 | ATP + phosphatidylinositol-4,5-bisphosphate → ADP + H+ + phosphatidylinositol-3,4,5-trisphosphate | nucleus | - | PIK3CB or PIK3CG or PIK3CA or PIK3CD | -
MAR08808 | H2O + phosphatidylinositol-3,4,5-trisphosphate → 1-phosphatidyl-1D-myo-inositol-3,4-bisphosphate + Pi | nucleus | - | INPPL1 or INPP5D | - Closed in the default model.
MAR08809 | 1-phosphatidyl-1D-myo-inositol-3,4-bisphosphate + H2O → 1-phosphatidyl-1D-myo-inositol-4-phosphate + Pi | nucleus | - | MTM1 | - Closed in the default model.
MAR08819 | 1-phosphatidyl-1D-myo-inositol-4-phosphate + ATP → 1-phosphatidyl-1D-myo-inositol-3,4-bisphosphate + ADP + H+ | nucleus | - | (PIK3C2A and PIK3C2B) or PIK3C2G | - Closed in the default model.
MAR08810 | 1-phosphatidyl-1D-myo-inositol-3,4-bisphosphate + H2O → 1-phosphatidyl-1D-myo-inositol-3-phosphate + Pi | nucleus | - | INPP4A or INPP4B | - Closed in the default model.
MAR08812 | 1-phosphatidyl-1D-myo-inositol-3-phosphate + H2O → PI pool + Pi | nucleus | - | MTM1 | - Closed in the default model.
MAR08829 | ATP + PI pool → 1-phosphatidyl-1D-myo-inositol-3-phosphate + ADP + H+ | nucleus | - | PIK3C3 | - Closed in the default model.
MAR08814 | 1-phosphatidyl-1D-myo-inositol-3-phosphate + ATP → 1-phosphatidyl-1D-myo-inositol-3,4-bisphosphate + ADP + H+ | nucleus | - | PIP5K1B or PIP5K1A or PIP5KL1 or PIP5K1C | - Closed in the default model.
MAR08811 | 1-phosphatidyl-1D-myo-inositol-3,4-bisphosphate + ATP → ADP + H+ + phosphatidylinositol-3,4,5-trisphosphate | nucleus | - | PIP5K1B or PIP5K1A or PIP5KL1 or PIP5K1C | - Closed in the default model.
MAR08830 | ATP + PI pool → 1-phosphatidyl-1D-myo-inositol-4-phosphate + ADP + H+ | nucleus | - | PI4K2B or PI4KB or PI4K2A or PI4KA | - Closed in the default model.
MAR08820 | 1-phosphatidyl-1D-myo-inositol-4-phosphate + H2O → PI pool + Pi | nucleus | - | - | - Closed in the default model.
MAR08831 | ATP + PI pool → 1-phosphatidyl-1D-myo-inositol-5-phosphate + ADP + H+ | nucleus | - | PIP5K1B or PIP5K1A or PIP5KL1 or PIP5K1C | -
MAR08826 | 1-phosphatidyl-1D-myo-inositol-5-phosphate + ATP → ADP + H+ + phosphatidylinositol-4,5-bisphosphate | nucleus | - | PIP4K2A or PIP4K2C or PIP4K2B | - Closed in the default model.
MAR08817 | H2O + phosphatidylinositol-4,5-bisphosphate → 1-phosphatidyl-1D-myo-inositol-4-phosphate + Pi | nucleus | - | SYNJ2 or OCRL or INPP5E or SYNJ1 or INPP5B | - Closed in the default model.
MAR08821 | 1-phosphatidyl-1D-myo-inositol-4-phosphate + ATP → ADP + H+ + phosphatidylinositol-4,5-bisphosphate | nucleus | - | PIP5K1B or PIP5K1A or PIP5KL1 or PIP5K1C | - Closed in the default model.
MAR08818 | H2O + phosphatidylinositol-4,5-bisphosphate → D-myo-inositol-1,4,5-trisphosphate + H+ + 1,2-diacylglycerol-LD-PI pool | nucleus | 3.1.4.11 | PLCB4 or PLCD4 or PLCG1 or PLCB2 or PLCE1 or PLCZ1 or PLCB3 or PLCD3 or PLCB1 or PLCD1 or PLCG2 | - Closed in the default model.
MAR08823 | 1-phosphatidyl-1D-myo-inositol-4-phosphate + H2O → 1D-myo-inositol-1,4-bisphosphate + H+ + 1,2-diacylglycerol-LD-PI pool | nucleus | 3.1.4.11 | PLCB1 | - Closed in the default model.
MAR08833 | H2O + PI pool → H+ + inositol-1-phosphate + 1,2-diacylglycerol-LD-PI pool | nucleus | 3.1.4.11 | PLCB1 | - Closed in the default model.